One subsystem of Path2Models BMID000000140308, a genome-scale metabolic model of Leptospira borgpetersenii serovar Hardjo-bovis (strain JB197): 4 reactions and 2 genes.
The model assigns no subsystems; reactions are grouped by the KEGG pathway of their KEGG reaction, so a group may be only a fragment of its pathway. Arrows are two-way because the pipeline did not curate directions.

1. Digalactosylceramide galactohydrolase, EC 3.2.1.22
   H2O + lactosyl-N-acylsphingosine <-> D-galactosyl-N-acylsphingosine + D-galactopyranose  (intracellular)
   Genes: LBJ_2282

2. Sphingomyelin cholinephosphohydrolase, EC 3.1.4.12, 3.1.4.3
   H2O + N-acyl-sphingosylphosphocholine <-> H(+) + N-acylsphingosine + choline phosphate  (intracellular)
   Genes: LBJ_0291

3. CDP-choline:N-acylsphingosine cholinephosphotransferase, EC 2.7.8.3
   H(+) + CMP + N-acyl-sphingosylphosphocholine <-> N-acylsphingosine + CDP-choline(1-)  (intracellular)
   Genes: LBJ_0291

4. ceramide:phosphatidylcholine cholinephosphotransferase, EC 2.7.8.27, 2.7.8.3
   N-acylsphingosine + a 1,2-diacyl-sn-glycero-3-phosphocholine <-> N-acyl-sphingosylphosphocholine + 1,2-diacyl-sn-glycerol  (intracellular)
   Genes: LBJ_0291

Genes: LBJ_0291, LBJ_2282

Subsystem: Sphingolipid metabolism